A_muciniphila_BAA835 (cumbof/muODE): reductive glycine pathway of autotrophic CO2 fixation
Organism: an organism or community that the file does not name
5 reactions and 3 genes.

reaction | equation | compartment | EC | gene rule | PMID
Formate:tetrahydrofolate ligase (ADP-forming) | ATP + Formate + Tetrahydrofolate => Phosphate + ADP + 10-Formyltetrahydrofolate | cytosol | 6.3.4.3 | NC_010655_1_1871 | -
5,10-Methenyltetrahydrofolate 5-hydrolase(decyclizing) | H2O + 5-10-Methenyltetrahydrofolate <=> H+ + 10-Formyltetrahydrofolate | cytosol | 3.5.4.9 | NC_010655_1_1644 | -
glycine synthase | NAD + Glycine + Tetrahydrofolate => CO2 + NH3 + NADH + 5-10-Methylenetetrahydrofolate | cytosol | 1.4.4.2 | NC_010655_1_451 | -
5,10-methylenetetrahydrofolate:NADP+ oxidoreductase | NADP + 5-10-Methylenetetrahydrofolate <=> NADPH + 5-10-Methenyltetrahydrofolate | cytosol | 1.5.1.5 | NC_010655_1_1644 | -
pyruvate ferredoxin oxidoreductase | H+ + CO2 + Acetyl-CoA + 2 Reducedferredoxin <=> Pyruvate + CoA + 2 Oxidizedferredoxin | cytosol | 1.2.7.1 | - | -

Genes: NC_010655_1_1871, NC_010655_1_1644, NC_010655_1_451